KBase model GCF_002222615.2: Glyoxylate and dicarboxylate metabolism
Organism: Bacteroides caccae
3 reactions and 4 genes.
The model file names no subsystems; reactions are grouped by the subsystem or pathway that their identifiers have in BiGG, VMH, KEGG or MetaCyc, so a group may be only a fragment of its pathway.

1. 4-hydroxy-2-oxoglutarate glyoxylate-lyase (pyruvate-forming) (rxn00328_c0), EC 4.1.3.16, 4.1.3.42
   4-Hydroxy-2-oxoglutarate <-> Pyruvate + Glyoxalate  (cytosol)
   Genes: CGC64_RS14545
   KEGG R00470

2. 10-Formyltetrahydrofolate amidohydrolase (rxn00691_c0), EC 3.5.1.10
   H2O + 10-Formyltetrahydrofolate -> Formate + H+ + Tetrahydrofolate  (cytosol)
   Genes: CGC64_RS15140
   KEGG R00944

3. 2-Phosphoglycolate phosphohydrolase (rxn00980_c0), EC 3.1.3.18
   H2O + 2-Phosphoglycolate -> Phosphate + Glycolate  (cytosol)
   Genes: CGC64_RS07225 and CGC64_RS07790
   KEGG R01334